Drug metabolism in Escherichia coli KTE121
Subsystem of AGORA2 Escherichia coli KTE121, a genome-scale metabolic model of Escherichia coli KTE121, version 2.01. It holds 185 reactions and 4 genes.

- 1-hydroxy S-ibuprofen-glucuronide + Water -> 1-hydroxy S-ibuprofen + D-glucuronate + proton in the cytosol. 1-hydroxy S-ibuprofen beta-glucuronidase, encoded by 1182711.3.1098_56.peg.
- 1-OH-midazolam-glucuronide + Water -> 1-OH-midazolam + D-glucuronate in the cytosol. 1-OH-midazolam-glucuronide beta-glucuronidase, encoded by 1182711.3.1098_56.peg.
- 2-hydroxy-atorvastatin-acyl-glucuronide + Water -> 2-hydroxy-atorvastatin-acid / ortho-hydroxy-atorvastatin acid + D-glucuronate + proton in the cytosol. 2-hydroxy-atorvastatin-acyl-glucuronide beta-glucuronidase, encoded by 1182711.3.1098_56.peg.
- 2-hydroxy-atorvastatin-lactone-glucuronide + Water -> 2-hydroxy-atorvastatin-lactone / ortho-hydroxy-atorvastatin lactone + D-glucuronate in the cytosol. 2-hydroxy-atorvastatin-lactone-glucuronide beta-glucuronidase, encoded by 1182711.3.1098_56.peg.
- 2-hydroxy S-ibuprofen-glucuronide + Water -> 2-hydroxy-S-ibuprofen + D-glucuronate + proton in the cytosol. 2-hydroxy-S-ibuprofen beta-glucuronidase, encoded by 1182711.3.1098_56.peg.
- 2-Hydroxy Carbamazepine Glucuronide + Water -> 2-Hydroxycarbamazepine + D-glucuronate in the cytosol. 2-Hydroxy Carbamazepine Glucuronide beta-glucuronidase, encoded by 1182711.3.1098_56.peg.
- 2-Hydroxymetronidazole Glucuronide + Water -> 2-Hydroxymetronidazole + D-glucuronate in the cytosol. 2-Hydroxymetronidazole Glucuronide beta-glucuronidase, encoded by 1182711.3.1098_56.peg.
- 3-hydroxy S-ibuprofen-glucuronide + Water -> 3-hydroxy S-ibuprofen + D-glucuronate + proton in the cytosol. 3-hydroxy S-ibuprofen beta-glucuronidase, encoded by 1182711.3.1098_56.peg.
- 3-Hydroxy Carbamazepine Glucuronide + Water -> 3-Hydroxycarbamazepine + D-glucuronate in the cytosol. 3-Hydroxy Carbamazepine Glucuronide beta-glucuronidase, encoded by 1182711.3.1098_56.peg.
- 3-Hydroxydesloratadine Glucuronide + Water -> 3-Hydroxydesloratadine + D-glucuronate in the cytosol. 3-Hydroxydesloratadine Glucuronide beta-glucuronidase, encoded by 1182711.3.1098_56.peg.
- 3-Hydroxy N-Desethylamiodarone Glucuronide (3-Hydroxy_MDEA_Glc) (M15) + Water -> 3-Hydroxy N-Desethylamiodarone (3-Hydroxy_MDEA) (M8) + D-glucuronate in the cytosol. 3-Hydroxy N-Desethylamiodarone Glucuronide (3-Hydroxy_MDEA_Glc) (M15) beta-glucuronidase, encoded by 1182711.3.1098_56.peg.
- 3-Hydroxymorphinan O-Glucuronide + Water -> 3-Hydroxymorphinan + D-glucuronate in the cytosol. 3-Hydroxymorphinan O-Glucuronide beta-glucuronidase, encoded by 1182711.3.1098_56.peg.
- 4-Dehydroxytempol 1-O-Glucuronide + Water -> 4-Dehydroxytempol + D-glucuronate + proton in the cytosol. 4-Dehydroxytempol 1-O-Glucuronide beta-glucuronidase, encoded by 1182711.3.1098_56.peg.
- 4-OH-midazolam-glucuronide + Water -> 4-OH-midazolam + D-glucuronate in the cytosol. 4-OH-midazolam-glucuronide beta-glucuronidase, encoded by 1182711.3.1098_56.peg.
- 4-Hydroxydiclofenac Glucuronide + Water -> 4-Hydroxydiclofenac + D-glucuronate + proton in the cytosol. 4-Hydroxydiclofenac Glucuronide beta-glucuronidase, encoded by 1182711.3.1098_56.peg.
- 4-Hydroxybenzyl Ketoprofen Glucuronide + Water -> 4-Hydroxybenzyl Ketoprofen + D-glucuronate + proton in the cytosol. 4-Hydroxybenzyl Ketoprofen Glucuronide beta-glucuronidase, encoded by 1182711.3.1098_56.peg.
- 4-Hydroxy Levamisole Glucuronide + Water -> 4-Hydroxy Levamisole (M1) + D-glucuronate in the cytosol. 4-Hydroxy Levamisole Glucuronide beta-glucuronidase, encoded by 1182711.3.1098_56.peg.
- 4-Hydroxymethamphetamine Glucuronide + Water -> 4-Hydroxymethamphetamine + D-glucuronate + proton in the cytosol. 4-Hydroxymethamphetamine Glucuronide beta-glucuronidase, encoded by 1182711.3.1098_56.peg.
- 4-Hydroxypropranolol Glucuronide + Water -> 4-Hydroxypropanolol + D-glucuronate in the cytosol. 4-Hydroxypropranolol Glucuronide beta-glucuronidase, encoded by 1182711.3.1098_56.peg.
- 4-Hydroxy Triazolam Glucuronide + Water -> 4-Hydroxytriazolam + D-glucuronate in the cytosol. 4-Hydroxy Triazolam Glucuronide beta-glucuronidase, encoded by 1182711.3.1098_56.peg.
- 4-Hydroxyvoriconazole Glucuronide + Water -> 4-Hydroxyvoriconazole + D-glucuronate + proton in the cytosol. 4-Hydroxyvoriconazole Glucuronide beta-glucuronidase, encoded by 1182711.3.1098_56.peg.
- 5,6-Dihydro-5-fluorouracil + Nicotinamide adenine dinucleotide phosphate <-> 5-Fluorouracil + proton + Nicotinamide adenine dinucleotide phosphate - reduced in the cytosol. Dihydrouracil Dehydrogenase (NADP) (5,6-dihydro-fluorouracil), encoded by 1182711.3.1799_36.peg.
- 5-hydroxy-fluvastatin-glucuronide + Water -> 5-hydroxy-fluvastatin + D-glucuronate in the cytosol. 5-hydroxy-fluvastatin-glucuronide beta-glucuronidase, encoded by 1182711.3.1098_56.peg.
- 5-Hydroxy-Sulfapyridine-O-Glucuronide + Water -> 5-Hydroxy-Sulfapyridine + D-glucuronate + proton in the cytosol. 5-Hydroxy-Sulfapyridine-O-Glucuronide beta-glucuronidase, encoded by 1182711.3.1098_56.peg.
- 6-beta-OH-gliclazide-glucuronide + Water -> 6-beta-OH-gliclazide + D-glucuronate in the cytosol. 6-beta-OH-gliclazide-glucuronide beta-glucuronidase, encoded by 1182711.3.1098_56.peg.
- 6-hydroxy-fluvastatin-glucuronide + Water -> 6-hydroxy-fluvastatin + D-glucuronate in the cytosol. 6-hydroxy-fluvastatin-glucuronide beta-glucuronidase, encoded by 1182711.3.1098_56.peg.
- 7-beta-OH-gliclazide-glucuronide + Water -> 7-beta-OH-gliclazide + D-glucuronate in the cytosol. 7-beta-OH-gliclazide beta-glucuronidase, encoded by 1182711.3.1098_56.peg.
- 7-hydroxy-Efavirenz Glucuronide + Water -> 7-hydroxy-Efavirenz + D-glucuronate + proton in the cytosol. 7-hydroxy-Efavirenz Glucuronide beta-glucuronidase, encoded by 1182711.3.1098_56.peg.
- 8,14-Dihydroxyefavirenz Glucuronide + Water -> 8,14-Dihydroxyefavirenz + D-glucuronate + proton in the cytosol. 8 14-Dihydroxyefavirenz Glucuronide beta-glucuronidase, encoded by 1182711.3.1098_56.peg.
- 8-hydroxy-Efavirenz Glucuronide + Water -> 8-hydroxy-Efavirenz + D-glucuronate + proton in the cytosol. 8-hydroxy-Efavirenz Glucuronide beta-glucuronidase, encoded by 1182711.3.1098_56.peg.
- 5-Aminosalicylic Acid (Mesalamine) + Acetyl-CoA -> N-Acetyl-5-Aminosalicylic Acid + Coenzyme A in the cytosol. 5-aminosalicylic acid acetylation, encoded by 1182711.3.952_48.peg.
- Acetaminophen glucuronide + Water -> acetaminophen/ paracetamol + D-glucuronate in the cytosol. Acetaminophen glucuronide beta-glucuronidase, encoded by 1182711.3.1098_56.peg.
- Acetaminophen Glucuronide + Water -> acetaminophen/ paracetamol + D-glucuronate in the cytosol. Acetaminophen Glucuronide beta-glucuronidase, encoded by 1182711.3.1098_56.peg.
- Acetyl 4-Aminobenzoylglycine Glucuronide + Water -> Acetyl 4-Aminobenzoylglycine + D-glucuronate in the cytosol. Acetyl 4-Aminobenzoylglycine Glucuronide beta-glucuronidase, encoded by 1182711.3.1098_56.peg.
- O2 [periplasm] + R788 (Fostamatinib) [periplasm] -> Carbon dioxide [periplasm] + proton [cytosol] + hydrogenphosphate [cytosol] + R406 [periplasm]. Glycerone Phosphate Phosphohydrolase (Fostamatinib), periplasmatic, no gene assigned.
- 4-Hydroxyalprazolam Glucuronide + Water -> 4-Hydroxyalprazolam + D-glucuronate in the cytosol. 4-Hydroxyalprazolam Glucuronide beta-glucuronidase, encoded by 1182711.3.1098_56.peg.
- Alpha-Hydroxyalprazolam Glucuronide + Water -> Alpha-Hydroxyalprazolam + D-glucuronate in the cytosol. Alpha-Hydroxyalprazolam Glucuronide beta-glucuronidase, encoded by 1182711.3.1098_56.peg.
- Desmethylalfentanil Glucuronide (AM14 Glucuronide) + Water -> Desmethylalfentanil (AM14) + D-glucuronate + proton in the cytosol. Desmethylalfentanil Glucuronide (AM14 Glucuronide) beta-glucuronidase, encoded by 1182711.3.1098_56.peg.
- AM1c-glucuronide (cyclosporine) + Water -> AM1c (cyclosporine) + D-glucuronate in the cytosol. AM1c-glucuronide (cyclosporine) beta-glucuronidase, encoded by 1182711.3.1098_56.peg.
- N-(4-Hydroxyphenyl)Propanamide Glucuronide (AM5 Glucuronide) + Water -> N-(4-Hydroxyphenyl)Propanamide (AM5) + D-glucuronate + proton in the cytosol. N-(4-Hydroxyphenyl)Propanamide Glucuronide (AM5 Glucuronide) beta-glucuronidase, encoded by 1182711.3.1098_56.peg.
- Desmethylnoralfentanil Glucuronide (AM6 Glucuronide) + Water -> Desmethylnoralfentanil (AM6) + D-glucuronate + proton in the cytosol. Desmethylnoralfentanil Glucuronide (AM6 Glucuronide) beta-glucuronidase, encoded by 1182711.3.1098_56.peg.
- Carboxylamiodarone Glucuronide (M19) + Water -> Carboxylamiodarone (M12) + D-glucuronate + proton in the cytosol. Carboxylamiodarone Glucuronide (M19) beta-glucuronidase, encoded by 1182711.3.1098_56.peg.
- Amiodarone Glucuronide (M16) + Water -> Amiodarone + D-glucuronate + proton in the cytosol. Amiodarone Glucuronide (M16) beta-glucuronidase, encoded by 1182711.3.1098_56.peg.
- Amantadine M6 Glucuronide + Water -> Oxidation Product Of M3 M6 + D-glucuronate in the cytosol. Amantadine M6 Glucuronide beta-glucuronidase, encoded by 1182711.3.1098_56.peg.
- 4-Aminobenzoylglycine Glucuronide + Water -> 4-Aminobenzoylglycine + D-glucuronate in the cytosol. 4-Aminobenzoylglycine Glucuronide beta-glucuronidase, encoded by 1182711.3.1098_56.peg.
- atorvastatin-acyl-glucuronide / G2 -> atorvastatin-lactone + D-glucuronate in the cytosol. atorvastatin-acyl-glucuronide / G2 beta-glucuronidase, encoded by 1182711.3.1098_56.peg.
- atorvastatin-ether-glucuronide -G1 + 2 Water -> atorvastatin-acid + 2 D-glucuronate in the cytosol. atorvastatin-ether-glucuronide -G1 beta-glucuronidase, encoded by 1182711.3.1098_56.peg.
- atorvastatin-lactone-ether-glucuronide / G3 + Water -> atorvastatin-lactone + D-glucuronate in the cytosol. atorvastatin-lactone-ether-glucuronide / G3 beta-glucuronidase, encoded by 1182711.3.1098_56.peg.
- Bis-(P-Hydroxy-Phenyl)-Pyridyl-2-Methane Glucuronide + Water -> (Bis-(P-Hydroxyphenyl)-Pyridyl-2-Methane + D-glucuronate + proton in the cytosol. Bis-(P-Hydroxy-Phenyl)-Pyridyl-2-Methane Glucuronide beta-glucuronidase, encoded by 1182711.3.1098_56.peg.
- BILR M10 + Water -> BILR 355 + D-glucuronate + proton in the cytosol. BILR M10 beta-glucuronidase, encoded by 1182711.3.1098_56.peg.
- BILR M12 + Water -> BILR M7 + D-glucuronate + proton in the cytosol. BILR M12 beta-glucuronidase, encoded by 1182711.3.1098_56.peg.
- BILR M15 + Water -> BILR M14 + D-glucuronate + proton in the cytosol. BILR M15 beta-glucuronidase, encoded by 1182711.3.1098_56.peg.
- BILR M16 + Water -> BILR 355 + D-glucuronate + proton in the cytosol. BILR M16 beta-glucuronidase, encoded by 1182711.3.1098_56.peg.
- Bosentan Glucuronide + Water -> Bosentan + D-glucuronate + proton in the cytosol. Bosentan Glucuronide beta-glucuronidase, encoded by 1182711.3.1098_56.peg.
- Benzoic Acid Glucuronide + Water -> benzoate + D-glucuronate + proton in the cytosol. Benzoic Acid Glucuronide beta-glucuronidase, encoded by 1182711.3.1098_56.peg.
- Chloramphenicol [periplasm] + proton [cytosol] + Nicotinamide adenine dinucleotide phosphate - reduced [cytosol] <-> Water [cytosol] + Nicotinamide adenine dinucleotide phosphate [cytosol] + Nitrosochloramphenicol [periplasm]. Chloramphenicol Microbiota nitroreduction, periplasmatic, no gene assigned.
- S-carboxy ibuprofen glucuronide + Water -> S-carboxy ibuprofen + D-glucuronate + proton in the cytosol. S-carboxy ibuprofen beta-glucuronidase, encoded by 1182711.3.1098_56.peg.
- Carbamazepine Glucuronide + Water -> Carbamazepine + D-glucuronate in the cytosol. Carbamazepine Glucuronide beta-glucuronidase, encoded by 1182711.3.1098_56.peg.
- 4 proton [cytosol] + 0.5 O2 [cytosol] + Ubiquinol-8 [cytosol] -> Water [cytosol] + 4 proton [periplasm] + Ubiquinone-8 [cytosol]. Cytochrome Cbb3 oxidase (Ubiquinol), periplasmatic, no gene assigned.
- CD6168 Glucuronide + Water -> CD6168 + D-glucuronate + 2 proton in the cytosol. CD6168 Glucuronide beta-glucuronidase, encoded by 1182711.3.1098_56.peg.
- Chloramphenicol 3-Glucuronide + Water -> Chloramphenicol + D-glucuronate in the cytosol. Chloramphenicol 3-Glucuronide beta-glucuronidase, encoded by 1182711.3.1098_56.peg.
- Carboxycelecoxib Glucuronide + Water -> Carboxycelecoxib + D-glucuronate + proton in the cytosol. Carboxycelecoxib Glucuronide beta-glucuronidase, encoded by 1182711.3.1098_56.peg.
- Celecoxib Glucuronide + Water -> Celecoxib + D-glucuronate in the cytosol. Celecoxib Glucuronide beta-glucuronidase, encoded by 1182711.3.1098_56.peg.
- Clopidogrel Acyl-Beta-D-Glucuronide + Water -> Clopidogrel Carboxylic Acid + D-glucuronate in the cytosol. Clopidogrel Acyl-Beta-D-Glucuronide beta-glucuronidase, encoded by 1182711.3.1098_56.peg.
- cerivastatin-M1-glucuronide + Water -> cerivastatin-M1 + D-glucuronate in the cytosol. cerivastatin-M1-glucuronide beta-glucuronidase, encoded by 1182711.3.1098_56.peg.
- cerivastatin-M23-glucuronide + Water -> cerivastatin-M23 + D-glucuronate in the cytosol. cerivastatin-M23-glucuronide beta-glucuronidase, encoded by 1182711.3.1098_56.peg.
- Clonazepam [periplasm] + 3 proton [cytosol] + 3 Nicotinamide adenine dinucleotide phosphate - reduced [cytosol] <-> 7-Aminoclonazepam [periplasm] + 2 Water [cytosol] + 3 Nicotinamide adenine dinucleotide phosphate [cytosol]. Clonazepam Microbiota nitroreduction, periplasmatic, no gene assigned.
- Deaminated Amiodarone Glucuronide (M14) + Water -> Deaminated Amiodarone (M5) + D-glucuronate in the cytosol. Deaminated Amiodarone Glucuronide (M14) beta-glucuronidase, encoded by 1182711.3.1098_56.peg.
- Diclofenac Acyl Glucuronide + Water -> Diclofenac + D-glucuronate + proton in the cytosol. Diclofenac Acyl Glucuronide beta-glucuronidase, encoded by 1182711.3.1098_56.peg.
- Di-N-Desethylamiodarone Glucuronide Conjugate (DDEA_Glc) + Water -> Di-N-Desethylamiodarone (DDEA) + D-glucuronate in the cytosol. Di-N-Desethylamiodarone Glucuronide Conjugate (DDEA_Glc) beta-glucuronidase, encoded by 1182711.3.1098_56.peg.
- Desmethylastemozole Glucuronide + Water -> Desmethylastemizole + D-glucuronate in the cytosol. Desmethylastemozole Glucuronide beta-glucuronidase, encoded by 1182711.3.1098_56.peg.
- Digoxin 16-Glucuronide + Water -> Digoxin + D-glucuronate + proton in the cytosol. Digoxin 16-Glucuronide beta-glucuronidase, encoded by 1182711.3.1098_56.peg.
- Deleobuvir Glucuronide + Water -> Deleobuvir + D-glucuronate + 2 proton in the cytosol. Deleobuvir Glucuronide beta-glucuronidase, encoded by 1182711.3.1098_56.peg.
- Donepezil Metabolite M11 + Water -> 6-O-Desmethyldonepezil + D-glucuronate in the cytosol. Donepezil Metabolite M11 beta-glucuronidase, encoded by 1182711.3.1098_56.peg.
- Donepezil Metabolite M12 + Water -> 5-O-Desmethyl Donepezil + D-glucuronate in the cytosol. Donepezil Metabolite M12 beta-glucuronidase, encoded by 1182711.3.1098_56.peg.
- Donepezil Metabolite M13 + Water -> Donepezil Metabolite M9 + D-glucuronate in the cytosol. Donepezil Metabolite M13 beta-glucuronidase, encoded by 1182711.3.1098_56.peg.
- Donepezil Metabolite M14 + Water -> Donepezil Metabolite M9 + D-glucuronate in the cytosol. Donepezil Metabolite M14 beta-glucuronidase, encoded by 1182711.3.1098_56.peg.
- Etravarine Dihydroxylated Glucuronide + Water -> Etravarine Dihydroxylated (M4, M5, M6) + D-glucuronate + proton in the cytosol. Etravarine Dihydroxylated Glucuronide beta-glucuronidase, encoded by 1182711.3.1098_56.peg.
- Dihydroxyvoriconazole Glucuronide + Water -> Dihydroxyvoriconazole + D-glucuronate + proton in the cytosol. Dihydroxyvoriconazole Glucuronide beta-glucuronidase, encoded by 1182711.3.1098_56.peg.
- Dextrorphan O-Glucuronide + Water -> Dextrorphan + D-glucuronate + proton in the cytosol. Dextrorphan O-Glucuronide beta-glucuronidase, encoded by 1182711.3.1098_56.peg.
- Efavirenz Glucuronide + Water -> Efavirenz + D-glucuronate + proton in the cytosol. Efavirenz Glucuronide beta-glucuronidase, encoded by 1182711.3.1098_56.peg.
- Eltrombopag Glucuronide (M2) + Water -> Eltrombopag + D-glucuronate + proton in the cytosol. Eltrombopag Glucuronide (M2) beta-glucuronidase, encoded by 1182711.3.1098_56.peg.
- Eltrombopag M4 (Glucuronide Conjugate) + Water -> D-glucuronate + proton + Sb_Y (Intermediate Of M4) in the cytosol. Eltrombopag M4 (Glucuronide Conjugate) beta-glucuronidase, encoded by 1182711.3.1098_56.peg.
- 17beta-estradiol 3-glucosiduronic acid + Water -> Estradiol c + D-glucuronate + proton in the cytosol. Estradiol-17-glucuronide beta-glucuronidase, encoded by 1182711.3.1098_56.peg.
- 16-Glucuronide-estriol + Water -> Estriol c + D-glucuronate + proton in the cytosol. Estriol-16-glucuronide beta-glucuronidase, encoded by 1182711.3.1098_56.peg.
- estrone 3-glucosiduronic acid + Water -> Estrone cytosol + D-glucuronate + proton in the cytosol. Estrone-3-glucuronide beta-glucuronidase, encoded by 1182711.3.1098_56.peg.
- Ezetimibe Glucuronide + Water -> Ezetimibe + D-glucuronate in the cytosol. Ezetimibe Glucuronide beta-glucuronidase, encoded by 1182711.3.1098_56.peg.
- 5-Fluorocytosine + Water + proton -> 5-Fluorouracil + Ammonium in the cytosol. Cytosine Deaminase (5-Fluorocytosine), encoded by 1182711.3.4821.peg.
- 5-Fluorocytosine + Water + proton -> 5-Fluorouracil + Ammonium in the periplasm. Cytosine Deaminase (5-Fluorocytosine), periplasmatic, no gene assigned.
- fluvstatin-glucuronide + Water -> fluvastatin + D-glucuronate in the cytosol. fluvstatin-glucuronide beta-glucuronidase, encoded by 1182711.3.1098_56.peg.
- des-isopropyl-dihydro-fluvastatin-tetranor-glucuronide + Water -> des-isopropyl-dihydro-fluvastatin-tetranor + D-glucuronate in the cytosol. des-isopropyl-dihydro-fluvastatin-tetranor-glucuronide beta-glucuronidase, encoded by 1182711.3.1098_56.peg.
- Galantamine Glucuronide + Water -> D-glucuronate + Galantamine in the cytosol. Galantamine Glucuronide beta-glucuronidase, encoded by 1182711.3.1098_56.peg.
- Gemfibrozil 1-O-Beta-Glucuronide + Water -> D-glucuronate + Gemfibrozil + proton in the cytosol. Gemfibrozil 1-O-Beta-Glucuronide beta-glucuronidase, encoded by 1182711.3.1098_56.peg.
- M3 Glucuronide + Water -> D-glucuronate + Gemfibrozil M3 (Benzoic Acid Metabolite) + proton in the cytosol. M3 Glucuronide beta-glucuronidase, encoded by 1182711.3.1098_56.peg.
- M2 Glucuronide + Water -> D-glucuronate + Gemfibrozil M2 (Benzyl Alcohol Metabolite) + proton in the cytosol. M2 Glucuronide beta-glucuronidase, encoded by 1182711.3.1098_56.peg.
- M1 Glucuronide + Water -> D-glucuronate + Gemfibrozil M1 (4-Ring Hydroxylated Metabolite) + proton in the cytosol. M1 Glucuronide beta-glucuronidase, encoded by 1182711.3.1098_56.peg.
- glucuronide-thiomethyl-acetaminophen conjugate + Water -> D-glucuronate + thiomethyl-conjugate-acetaminophen in the cytosol. glucuronide-thiomethyl-acetaminophen conjugate beta-glucuronidase, encoded by 1182711.3.1098_56.peg.
- ATP [cytosol] + Water [cytosol] + potassium [periplasm] -> ADP [cytosol] + proton [periplasm] + potassium [cytosol] + hydrogenphosphate [cytosol]. H+/K+ Gastric/Non-Gastric P-ATPase And ABC ATPase, periplasmatic (EC 3.6.3.10, 3.6.3.12), no gene assigned.
- Water + Hesperetin 3,7-Diglucuronide -> D-glucuronate + Hesperetin 7-O-Glucuronide (Aglycone Of Hesperidin) in the cytosol. Hesperetin 3 7-Diglucuronide beta-glucuronidase, encoded by 1182711.3.1098_56.peg.
- Water + Hesperetin 7-O-Glucuronide (Aglycone Of Hesperidin) -> D-glucuronate + Hesperetin in the cytosol. Hesperetin 7-O-Glucuronide (Aglycone Of Hesperidin) beta-glucuronidase, encoded by 1182711.3.1098_56.peg.
- Water + Hesperetin 3,7-Diglucuronide -> D-glucuronate + Hesperetin 3-O-Glucuronide (Aglycone Of Hesperidin) in the cytosol. Hesperetin 3 7-Diglucuronide beta-glucuronidase, encoded by 1182711.3.1098_56.peg.
- Water + Hesperetin 3-O-Glucuronide (Aglycone Of Hesperidin) -> D-glucuronate + Hesperetin in the cytosol. Hesperetin 3-O-Glucuronide (Aglycone Of Hesperidin) beta-glucuronidase, encoded by 1182711.3.1098_56.peg.
- Water + Hesperetin 3-O-Glucuronide 7-Sulfate -> D-glucuronate + proton + Hesperetin 7-O-Sulfate in the cytosol. Hesperetin 3-O-Glucuronide 7-Sulfate beta-glucuronidase, encoded by 1182711.3.1098_56.peg.
- Water + Hesperetin 7-O-Glucuronide 3-Sulfate -> D-glucuronate + proton + Hesperetin 3-O-Sulfate in the cytosol. Hesperetin 7-O-Glucuronide 3-Sulfate beta-glucuronidase, encoded by 1182711.3.1098_56.peg.
- Water + ibuprofen acyl glucuronide -> D-glucuronate + proton + ibuprofen-S in the cytosol. ibuprofen acyl glucuronide beta-glucuronidase, encoded by 1182711.3.1098_56.peg.
- Water + Indomethacin Glucuronide -> D-glucuronate + proton + Indomethacin in the cytosol. Indomethacin Glucuronide beta-glucuronidase, encoded by 1182711.3.1098_56.peg.
- Water + Indanyl Glucuronide M1 -> D-glucuronate + proton + Indinavir in the cytosol. Indanyl Glucuronide M1 beta-glucuronidase, encoded by 1182711.3.1098_56.peg.
- Acetyl-CoA + Isoniazid <-> N-Acetylisoniazid + Coenzyme A in the cytosol. 5-aminosalicylic acid acetylation, encoded by 1182711.3.952_48.peg.
- Water + Isosorbide 5-Mononitrate 2-Beta-D-Glucuronide -> D-glucuronate + Isosorbide 5-Mononitrate in the cytosol. Isosorbide 5-Mononitrate 2-Beta-D-Glucuronide beta-glucuronidase, encoded by 1182711.3.1098_56.peg.
- Water + Ketoprofen Glucuronide -> D-glucuronate + proton + Ketoprofen (2-(3-Benzoylphenyl)Propionic Acid) in the cytosol. Ketoprofen Glucuronide beta-glucuronidase, encoded by 1182711.3.1098_56.peg.
- Water + Losartan-N1-glucuronide -> D-glucuronate + proton + Losartan in the cytosol. Losartan-N1-glucuronide beta-glucuronidase, encoded by 1182711.3.1098_56.peg.
- Water + Losartan-M4 (glucuronide derivative) -> D-glucuronate + proton + Losartan-E3174/ losartan-M6 in the cytosol. Losartan-M4 (glucuronide derivative) beta-glucuronidase, encoded by 1182711.3.1098_56.peg.
- Water + Losartan-N2-glucuronide / Losartan-M7 -> D-glucuronate + proton + Losartan in the cytosol. Losartan-N2-glucuronide / Losartan-M7 beta-glucuronidase, encoded by 1182711.3.1098_56.peg.
- Water + Midazolam-Glucuronide -> D-glucuronate + proton + Midazolam in the cytosol. Midazolam-glucuronide beta-glucuronidase, encoded by 1182711.3.1098_56.peg.
- Water + Midazolam Glucuronide -> D-glucuronate + Midazolam in the cytosol. Midazolam Glucuronide beta-glucuronidase, encoded by 1182711.3.1098_56.peg.
- Water + Misonidazole Glucuronide -> D-glucuronate + Misonidazole in the cytosol. Misonidazole Glucuronide beta-glucuronidase, encoded by 1182711.3.1098_56.peg.
- Water + Morphine 3-Glucuronide -> D-glucuronate + proton + Morphine in the cytosol. Morphine 3-Glucuronide beta-glucuronidase, encoded by 1182711.3.1098_56.peg.
- Water + Morphine 6-Glucuronide -> D-glucuronate + proton + Morphine in the cytosol. Morphine 6-Glucuronide beta-glucuronidase, encoded by 1182711.3.1098_56.peg.
- Water + Metronidazole Beta-D-Glucuronide -> D-glucuronate + Metronidazole in the cytosol. Metronidazole Beta-D-Glucuronide beta-glucuronidase, encoded by 1182711.3.1098_56.peg.
- Water + Nisoldipine (M5) Glucuronide -> D-glucuronate + proton + Nisoldipine (M5) in the cytosol. Nisoldipine (M5) Glucuronide beta-glucuronidase, encoded by 1182711.3.1098_56.peg.
- Water + proton + Norverapamil Glucuronide -> D-glucuronate + Norverapamil in the cytosol. Norverapamil Glucuronide beta-glucuronidase, encoded by 1182711.3.1098_56.peg.
- Norverapamil [cytosol] -> Norverapamil [periplasm]. beta-glucuronidase reaction product export Norverapamil, periplasmatic, no gene assigned.
- 3 proton [periplasm] + 3 Nicotinamide adenine dinucleotide phosphate - reduced [cytosol] + Nitrazepam, Benzalin, Neozepam [periplasm] <-> 7-Amino Nitrozepam [periplasm] + 2 Water [periplasm] + 3 Nicotinamide adenine dinucleotide phosphate [cytosol]. Nitrazepam Microbiota nitroreduction, periplasmatic, no gene assigned.
- N-Hydroxylated Phenacetin Glucuronide + Water -> N-Hydroxylated Phenacetin + D-glucuronate in the cytosol. N-Hydroxylated Phenacetin Glucuronide beta-glucuronidase, encoded by 1182711.3.1098_56.peg.
- Water + O-Desmethylepigalantamine Glucuronide -> D-glucuronate + O-Desmethylepigalantamine in the cytosol. O-Desmethylepigalantamine Glucuronide beta-glucuronidase, encoded by 1182711.3.1098_56.peg.
- Water + O-Desmethylgalantamine Glucuronide -> D-glucuronate + O-Desmethylgalantamine in the cytosol. O-Desmethylgalantamine Glucuronide beta-glucuronidase, encoded by 1182711.3.1098_56.peg.
- Water + Etravarine Monohydroxylated Glucuronide (M7) -> D-glucuronate + proton + Etravarine Monohydroxylated (M1, M2, M3) in the cytosol. Etravarine Monohydroxylated Glucuronide (M7) beta-glucuronidase, encoded by 1182711.3.1098_56.peg.
- Water + Phenobarbital O-Glucuronide -> D-glucuronate + P-Hydroxyphenobarbital in the cytosol. Phenobarbital O-Glucuronide beta-glucuronidase, encoded by 1182711.3.1098_56.peg.
- Water + 3-(3-Hydroxyphenyl)Propionate Glucuronide -> D-glucuronate + p-hydroxyphenylpropionic acid in the cytosol. 3-(3-Hydroxyphenyl)Propionate Glucuronide beta-glucuronidase, encoded by 1182711.3.1098_56.peg.
- Water + Phenacetin Glucuronide -> N-Hydroxylated Phenacetin + D-glucuronate in the cytosol. Phenacetin Glucuronide beta-glucuronidase, encoded by 1182711.3.1098_56.peg.
- Water + Probenecid Acyl Beta-D-Glucuronide -> D-glucuronate + proton + Probenecid in the cytosol. Probenecid Acyl Beta-D-Glucuronide beta-glucuronidase, encoded by 1182711.3.1098_56.peg.
- Water + Prontosil Glucuronide -> D-glucuronate + Prontosil in the cytosol. Prontosil Glucuronide beta-glucuronidase, encoded by 1182711.3.1098_56.peg.
- Water + Propranolol Glucuronide -> D-glucuronate + Propranolol in the cytosol. Propranolol Glucuronide beta-glucuronidase, encoded by 1182711.3.1098_56.peg.
- Water + Paroxetine Mii Glucuronide -> D-glucuronate + proton + Paroxetine Mii in the cytosol. Paroxetine Mii Glucuronide beta-glucuronidase, encoded by 1182711.3.1098_56.peg.
- Water + Paroxetine Mi Glucuronide -> D-glucuronate + proton + Paroxetine Mi in the cytosol. Paroxetine Mi Glucuronide beta-glucuronidase, encoded by 1182711.3.1098_56.peg.
- 2 Water + pitavastatin-glucuronide -> 2 D-glucuronate + 2 proton + pitavastatin in the cytosol. pitavastatin-glucuronide beta-glucuronidase, encoded by 1182711.3.1098_56.peg.
- Water + pravastatin glucuronide -> D-glucuronate + pravastatin in the cytosol. pravastatin glucuronide beta-glucuronidase, encoded by 1182711.3.1098_56.peg.
- Water + Lactam N-Glucuronide Of R406 -> D-glucuronate + proton + R406 in the cytosol. Lactam N-Glucuronide Of R406 beta-glucuronidase, encoded by 1182711.3.1098_56.peg.
- Water + Glucuronide R529 -> D-glucuronate + proton + R529 in the cytosol. Glucuronide R529 beta-glucuronidase, encoded by 1182711.3.1098_56.peg.
- Water + regorafenib-N-ß-glucuronide -> D-glucuronate + proton + Regorafenib in the cytosol. Regorafenib-glucuronide beta-glucuronidase, encoded by 1182711.3.1098_56.peg.
- Water + Repaglinide Acyl-Beta-D-Glucuronide -> D-glucuronate + proton + Repaglinide in the cytosol. Repaglinide Acyl-Beta-D-Glucuronide beta-glucuronidase, encoded by 1182711.3.1098_56.peg.
- Water + SKF 104557 Carbamyl Glucuronide -> Carbon dioxide + D-glucuronate + proton + SKF 104557 (N-Despropyl Ropinirole) in the cytosol. SKF 104557 Carbamyl Glucuronide beta-glucuronidase, encoded by 1182711.3.1098_56.peg.
- Water + SKF 96990 Glucuronide -> D-glucuronate + SKF 96990 in the cytosol. SKF 96990 Glucuronide beta-glucuronidase, encoded by 1182711.3.1098_56.peg.
- Water + SKF 89124 Glucuronide -> D-glucuronate + Hydroxy Ropinirole in the cytosol. SKF 89124 Glucuronide beta-glucuronidase, encoded by 1182711.3.1098_56.peg.
- 2 Water + rosuvastatin-glucuronide -> 2 D-glucuronate + 2 proton + rosuvastatin in the cytosol. rosuvastatin-glucuronide beta-glucuronidase, encoded by 1182711.3.1098_56.peg.
- R-6-Hydroxywarfarin Glucuronate + Water -> R-6-Hydroxywarfarin + D-glucuronate + 2 proton in the cytosol. R-6-Hydroxywarfarin Glucuronate beta-glucuronidase, encoded by 1182711.3.1098_56.peg.
- R-7-Hydroxy Warfarin Glucuronate + Water -> R-7-Hydroxywarfarin + D-glucuronate + 2 proton in the cytosol. R-7-Hydroxy Warfarin Glucuronate beta-glucuronidase, encoded by 1182711.3.1098_56.peg.
- R-8-Hydroxywarfarin Glucuronate + Water -> R-8-Hydroxywarfarin + D-glucuronate + 2 proton in the cytosol. R-8-Hydroxywarfarin Glucuronate beta-glucuronidase, encoded by 1182711.3.1098_56.peg.
- Water + SCH 488128 -> Ezetimibe + D-glucuronate in the cytosol. SCH 488128 beta-glucuronidase, encoded by 1182711.3.1098_56.peg.
- Water + SCH 57871 Glucuronide -> D-glucuronate + SCH 57871 in the cytosol. SCH 57871 Glucuronide beta-glucuronidase, encoded by 1182711.3.1098_56.peg.
- 2-Demethylmenaquinol 8 [cytosol] + selenate [periplasm] -> 2-Demethylmenaquinone 8 [cytosol] + Water [periplasm] + selenite [periplasm]. Selenate reductase (2-demethylmenaquinone), periplasmatic, no gene assigned.
- Menaquinol 8 [cytosol] + selenate [periplasm] -> Water [periplasm] + Menaquinone 8 [cytosol] + selenite [periplasm]. Selenate reductase (Menaquinol), periplasmatic, no gene assigned.
- Water + Nw 1689 Acyl Glucuronide -> D-glucuronate + proton + Nw 1689 (N-Dealkylated Safinamide) in the cytosol. Nw 1689 Acyl Glucuronide beta-glucuronidase, encoded by 1182711.3.1098_56.peg.
- Water + Sulfathiazole Glucuronide -> D-glucuronate + Sulfathiazole in the cytosol. Sulfathiazole Glucuronide beta-glucuronidase, encoded by 1182711.3.1098_56.peg.
- Water + simvastatin-acyl-glucuronide -> D-glucuronate + proton + simvastatin dihydroxy acid form in the cytosol. simvastatin-acyl-glucuronide beta-glucuronidase, encoded by 1182711.3.1098_56.peg.
- Water + 2-Sulfamoylacetylphenol Glucuronide -> D-glucuronate + proton + 2-Sulfamoylacetylphenol in the cytosol. 2-Sulfamoylacetylphenol Glucuronide beta-glucuronidase, encoded by 1182711.3.1098_56.peg.
- Water + SN38 glucuronide -> D-glucuronate + proton + SN-38 in the cytosol. SN38 glucuronide beta-glucuronidase, encoded by 1182711.3.1098_56.peg.
- Water + Sulfinpyrazone Glucuronide -> D-glucuronate + Sulfinpyrazone in the cytosol. Sulfinpyrazone Glucuronide beta-glucuronidase, encoded by 1182711.3.1098_56.peg.
- Water + Sulfinpyrazone Sulfone Glucuronide -> D-glucuronate + Sulfinpyrazone Sulfone in the cytosol. Sulfinpyrazone Sulfone Glucuronide beta-glucuronidase, encoded by 1182711.3.1098_56.peg.
- Water + Sitagliptin M3 (Ether Glucuronide Conjugate Of A Hydroxylated Derivative) -> D-glucuronate + Sitagliptin in the cytosol. Sitagliptin M3 (Ether Glucuronide Conjugate Of A Hydroxylated Derivative) beta-glucuronidase, encoded by 1182711.3.1098_56.peg.
- Water + proton + Sitagliptin M4 (N-Carbomyl Glucuronide Conjugate) -> Carbon dioxide + D-glucuronate + Sitagliptin in the cytosol. Sitagliptin M4 (N-Carbomyl Glucuronide Conjugate) beta-glucuronidase, encoded by 1182711.3.1098_56.peg.
- S-4-Hydroxywarfarin Glucuronate + Water -> S-4-Hydroxywarfarin + D-glucuronate + 2 proton in the cytosol. S-4-Hydroxywarfarin Glucuronate beta-glucuronidase, encoded by 1182711.3.1098_56.peg.
- S-6-Hydroxywarfarin Glucuronate + Water -> S-6-Hydroxywarfarin + D-glucuronate + 2 proton in the cytosol. S-6-Hydroxywarfarin Glucuronate beta-glucuronidase, encoded by 1182711.3.1098_56.peg.
- Water + N-(2-Methyl-3-Chlorophenyl)-Anthranilic Acid -> D-glucuronate + proton + Tolfenamic Acid in the cytosol. N-(2-Methyl-3-Chlorophenyl)-Anthranilic Acid beta-glucuronidase, encoded by 1182711.3.1098_56.peg.
- Water + Troglitazone Glucuronide -> D-glucuronate + Troglitazone in the cytosol. Troglitazone Glucuronide beta-glucuronidase, encoded by 1182711.3.1098_56.peg.
- 2 proton [periplasm] + Nicotinamide adenine dinucleotide - reduced [cytosol] + Nicotinamide adenine dinucleotide phosphate [cytosol] -> 2 proton [cytosol] + Nicotinamide adenine dinucleotide [cytosol] + Nicotinamide adenine dinucleotide phosphate - reduced [cytosol]. NAD(P) transhydrogenase, periplasmatic (EC 1.6.1.1), no gene assigned.
- Water + N-(2-Hydroxymethyl-3-Chlorophenyl)-Anthranilic Acid -> D-glucuronate + proton + Tolfenamic Acid 2 in the cytosol. N-(2-Hydroxymethyl-3-Chlorophenyl)-Anthranilic Acid beta-glucuronidase, encoded by 1182711.3.1098_56.peg.
- Water + N-(2-Hydroxymethyl-3-Chloro-4-Hydroxyphenyl)-Anthranilic Acid -> D-glucuronate + proton + Tolfenamic Acid 2A in the cytosol. N-(2-Hydroxymethyl-3-Chloro-4-Hydroxyphenyl)-Anthranilic Acid beta-glucuronidase, encoded by 1182711.3.1098_56.peg.
- Water + N-(2-Formyl-3-Chlorophenyl) Anthranilic Acid -> D-glucuronate + proton + Tolfenamic Acid 3 in the cytosol. N-(2-Formyl-3-Chlorophenyl) Anthranilic Acid beta-glucuronidase, encoded by 1182711.3.1098_56.peg.
- Water + Tolfenamic Acid M4A -> D-glucuronate + proton + Tolfenamic Acid 1A in the cytosol. Tolfenamic Acid M4A beta-glucuronidase, encoded by 1182711.3.1098_56.peg.
- Water + N-(2-Methyl-3- Chloro-4-Hydroxyphenyl)-Anthranilic Acid -> D-glucuronate + proton + Tolfenamic Acid 1A in the cytosol. N-(2-Methyl-3- Chloro-4-Hydroxyphenyl)-Anthranilic Acid beta-glucuronidase, encoded by 1182711.3.1098_56.peg.
- Water + Tolfenamic Acid M5A -> D-glucuronate + Tolfenamic Acid 1B in the cytosol. Tolfenamic Acid M5A beta-glucuronidase, encoded by 1182711.3.1098_56.peg.
- Water + Tolfenamic Acid M5B -> D-glucuronate + N-(2-Methyl-3-Chloro-5-Hydroxyphenyl)-Anthranilic Acid in the cytosol. Tolfenamic Acid M5B beta-glucuronidase, encoded by 1182711.3.1098_56.peg.
- Water + N-(2-Methyl-3-Chloro-5-Hydroxyphenyl)-Anthranilic Acid -> D-glucuronate + proton + Tolfenamic Acid 1B in the cytosol. N-(2-Methyl-3-Chloro-5-Hydroxyphenyl)-Anthranilic Acid beta-glucuronidase, encoded by 1182711.3.1098_56.peg.
- Water + N-(2-Carboxy-3-Chlorophenyl)-Anthranilic Acid -> D-glucuronate + proton + Tolfenamic Acid 4 in the cytosol. N-(2-Carboxy-3-Chlorophenyl)-Anthranilic Acid beta-glucuronidase, encoded by 1182711.3.1098_56.peg.
- Water + N-(2-Methyl-3-Chloro-4-Metoxyphenyl)-Anthranilic Acid -> D-glucuronate + proton + Tolfenamic Acid 1X in the cytosol. N-(2-Methyl-3-Chloro-4-Metoxyphenyl)-Anthranilic Acid beta-glucuronidase, encoded by 1182711.3.1098_56.peg.
- Water + Telmisartan Glucuronide -> D-glucuronate + proton + Telmisartan in the cytosol. Telmisartan Glucuronide beta-glucuronidase, encoded by 1182711.3.1098_56.peg.
- Water + Tolcapone N-Acetyl Amino Glucuronide -> D-glucuronate + Tolcapone N-Acetyl Amino Metabolite in the cytosol. Tolcapone N-Acetyl Amino Glucuronide beta-glucuronidase, encoded by 1182711.3.1098_56.peg.
- Water + Tolcapone Amine Glucuronide -> D-glucuronate + Tolcapone Amine Derivative in the cytosol. Tolcapone Amine Glucuronide beta-glucuronidase, encoded by 1182711.3.1098_56.peg.
- Water + Tolcapone 3-Beta-D-Glucuronide -> D-glucuronate + Tolcapone in the cytosol. Tolcapone 3-Beta-D-Glucuronide beta-glucuronidase, encoded by 1182711.3.1098_56.peg.
- Water + Tempol 1-O-Glucuronide And 4-O-Glucoside -> D-glucuronate + proton + Tempol 4-O-Glucoside in the cytosol. Tempol 1-O-Glucuronide And 4-O-Glucoside beta-glucuronidase, encoded by 1182711.3.1098_56.peg.
- Water + Tempol 4-O-Glucuronide -> D-glucuronate + proton + Tempol Hydroxylamine in the cytosol. Tempol 4-O-Glucuronide beta-glucuronidase, encoded by 1182711.3.1098_56.peg.
- Water + thiomethyl-sulphoxide-acetaminophen-glucuronide -> D-glucuronate + thiomethyl-sulphoxide-conjugate-acetaminophen in the cytosol. thiomethyl-sulphoxide-acetaminophen-glucuronide beta-glucuronidase, encoded by 1182711.3.1098_56.peg.
- 2 S-Adenosyl-L-homocysteine + Eltrombopag M3 (Glucuronide Conjugate) + 4 proton + 2 Nicotinamide adenine dinucleotide - reduced -> 2 S-Adenosyl-L-methionine + D-glucuronate + 2 Nicotinamide adenine dinucleotide + Sb-611855 (Intermediate Of M3) in the cytosol. Eltrombopag M3 (Glucuronide Conjugate) beta-glucuronidase, encoded by 1182711.3.1098_56.peg.
- S-Adenosyl-L-methionine + glucuronide-conjugate of 3-methoxy-acetaminophen + Water -> 3-methoxy-acetaminophen + S-Adenosyl-L-homocysteine + D-glucuronate + proton in the cytosol. glucuronide-conjugate of 3-methoxy-acetaminophen beta-glucuronidase, encoded by 1182711.3.1098_56.peg.